Transport reactions in Homo sapiens (part 16 of 21)
Subsystem of blankName (saracardoso/Metabolic_Models), a genome-scale metabolic model of Homo sapiens. It holds 4034 reactions and 586 genes.

reaction | equation | compartment | EC | gene rule | PMID
MAR10875: Transport of PheAsnMet, Extracellular | H+ [extracellular] + Phenylalanyl-Asparaginyl-Methionine [extracellular] => H+ [cytosol] + Phenylalanyl-Asparaginyl-Methionine [cytosol] | several | - | SLC15A1 or SLC15A2 | - Closed in the default model.
MAR10876: Transport of PheAsp, Extracellular | H+ [extracellular] + Phenylalanyl-Aspartate [extracellular] => H+ [cytosol] + Phenylalanyl-Aspartate [cytosol] | several | - | SLC15A1 or SLC15A2 | - Closed in the default model.
MAR10877: Transport of PheGlnPhe, Extracellular | H+ [extracellular] + Phenylalanyl-Glutaminyl-Phenylalanine [extracellular] => H+ [cytosol] + Phenylalanyl-Glutaminyl-Phenylalanine [cytosol] | several | - | SLC15A1 or SLC15A2 | - Closed in the default model.
MAR10878: Transport of PheLeu, Extracellular | H+ [extracellular] + Phenylalanyl-Leucine [extracellular] => H+ [cytosol] + Phenylalanyl-Leucine [cytosol] | several | - | SLC15A1 or SLC15A2 | - Closed in the default model.
MAR10879: Transport of PheLeuAsp, Extracellular | H+ [extracellular] + Phenylalanyl-Leucyl-Aspartate [extracellular] => H+ [cytosol] + Phenylalanyl-Leucyl-Aspartate [cytosol] | several | - | SLC15A1 or SLC15A2 | - Closed in the default model.
MAR10880: Transport of PheLeuHis, Extracellular | H+ [extracellular] + Phenylalanyl-Leucyl-Histidine [extracellular] => H+ [cytosol] + Phenylalanyl-Leucyl-Histidine [cytosol] | several | - | SLC15A1 or SLC15A2 | - Closed in the default model.
MAR10881: Transport of PheLysAla, Extracellular | H+ [extracellular] + Phenylalanyl-Lysyl-Alanine [extracellular] => H+ [cytosol] + Phenylalanyl-Lysyl-Alanine [cytosol] | several | - | SLC15A1 or SLC15A2 | - Closed in the default model.
MAR10882: Transport of PheLysPro, Extracellular | H+ [extracellular] + Phenylalanyl-Lysyl-Proline [extracellular] => H+ [cytosol] + Phenylalanyl-Lysyl-Proline [cytosol] | several | - | SLC15A1 or SLC15A2 | - Closed in the default model.
MAR10883: Transport of PhePhe, Extracellular | H+ [extracellular] + Phenylalanyl-Phenylalanine [extracellular] => H+ [cytosol] + Phenylalanyl-Phenylalanine [cytosol] | several | - | SLC15A1 or SLC15A2 | - Closed in the default model.
MAR10884: Transport of PhePheAsn, Extracellular | H+ [extracellular] + Phenylalanyl-Phenylalaninyl-Asparagine [extracellular] => H+ [cytosol] + Phenylalanyl-Phenylalaninyl-Asparagine [cytosol] | several | - | SLC15A1 or SLC15A2 | - Closed in the default model.
MAR10885: Transport of PhePheThr, Extracellular | H+ [extracellular] + Phenylalanyl-Phenylalaninyl-Threonine [extracellular] => H+ [cytosol] + Phenylalanyl-Phenylalaninyl-Threonine [cytosol] | several | - | SLC15A1 or SLC15A2 | - Closed in the default model.
MAR10886: Transport of PheProArg, Extracellular | H+ [extracellular] + Phenylalanyl-Prolyl-Arginine [extracellular] => H+ [cytosol] + Phenylalanyl-Prolyl-Arginine [cytosol] | several | - | SLC15A1 or SLC15A2 | - Closed in the default model.
MAR10887: Transport of PheSerTrp, Extracellular | H+ [extracellular] + Phenylalanyl-Seryl-Tryptophan [extracellular] => H+ [cytosol] + Phenylalanyl-Seryl-Tryptophan [cytosol] | several | - | SLC15A1 or SLC15A2 | - Closed in the default model.
MAR10888: Transport of PheThrLys, Extracellular | H+ [extracellular] + Phenylalanyl-Threonyl-Lysine [extracellular] => H+ [cytosol] + Phenylalanyl-Threonyl-Lysine [cytosol] | several | - | SLC15A1 or SLC15A2 | - Closed in the default model.
MAR10889: Transport of PheTrpLeu, Extracellular | H+ [extracellular] + Phenylalanyl-Tryptophanyl-Leucine [extracellular] => H+ [cytosol] + Phenylalanyl-Tryptophanyl-Leucine [cytosol] | several | - | SLC15A1 or SLC15A2 | - Closed in the default model.
MAR10890: Transport of Phetyr, Extracellular | H+ [extracellular] + Phenylalanyl-Tyrosine [extracellular] => H+ [cytosol] + Phenylalanyl-Tyrosine [cytosol] | several | - | SLC15A1 or SLC15A2 | - Closed in the default model.
MAR10891: Transport of PhetyrGln, Extracellular | H+ [extracellular] + Phenylalanyl-Tyrosinyl-Glutamine [extracellular] => H+ [cytosol] + Phenylalanyl-Tyrosinyl-Glutamine [cytosol] | several | - | SLC15A1 or SLC15A2 | - Closed in the default model.
MAR10892: Transport of PhetyrLys, Extracellular | H+ [extracellular] + Phenylalanyl-Tyrosinyl-Lysine [extracellular] => H+ [cytosol] + Phenylalanyl-Tyrosinyl-Lysine [cytosol] | several | - | SLC15A1 or SLC15A2 | - Closed in the default model.
MAR10893: Transport of ProArgAsp, Extracellular | H+ [extracellular] + Prolyl-Arginyl-Aspartate [extracellular] => H+ [cytosol] + Prolyl-Arginyl-Aspartate [cytosol] | several | - | SLC15A1 or SLC15A2 | - Closed in the default model.
MAR10894: Transport of ProArgCys, Extracellular | H+ [extracellular] + Prolyl-Arginyl-Cysteine [extracellular] => H+ [cytosol] + Prolyl-Arginyl-Cysteine [cytosol] | several | - | SLC15A1 or SLC15A2 | - Closed in the default model.
MAR10895: Transport of ProAsnCys, Extracellular | H+ [extracellular] + Prolyl-Asparaginyl-Cysteine [extracellular] => H+ [cytosol] + Prolyl-Asparaginyl-Cysteine [cytosol] | several | - | SLC15A1 or SLC15A2 | - Closed in the default model.
MAR10896: Transport of ProCys, Extracellular | H+ [extracellular] + Prolyl-Cysteine [extracellular] => H+ [cytosol] + Prolyl-Cysteine [cytosol] | several | - | SLC15A1 or SLC15A2 | - Closed in the default model.
MAR10897: Transport of ProGlnPro, Extracellular | H+ [extracellular] + Prolyl-Glutaminyl-Proline [extracellular] => H+ [cytosol] + Prolyl-Glutaminyl-Proline [cytosol] | several | - | SLC15A1 or SLC15A2 | - Closed in the default model.
MAR10898: Transport of ProGluLys, Extracellular | H+ [extracellular] + Prolyl-Glutamatsyl-Lysine [extracellular] => H+ [cytosol] + Prolyl-Glutamatsyl-Lysine [cytosol] | several | - | SLC15A1 or SLC15A2 | - Closed in the default model.
MAR10899: Transport of ProHis, Extracellular | H+ [extracellular] + Prolyl-Histidine [extracellular] => H+ [cytosol] + Prolyl-Histidine [cytosol] | several | - | SLC15A1 or SLC15A2 | - Closed in the default model.
MAR10900: Transport of ProHistyr, Extracellular | H+ [extracellular] + Prolyl-Histidyl-Tyrosine [extracellular] => H+ [cytosol] + Prolyl-Histidyl-Tyrosine [cytosol] | several | - | SLC15A1 or SLC15A2 | - Closed in the default model.
MAR10901: Transport of ProLeuArg, Extracellular | H+ [extracellular] + Prolyl-Leucyl-Arginine [extracellular] => H+ [cytosol] + Prolyl-Leucyl-Arginine [cytosol] | several | - | SLC15A1 or SLC15A2 | - Closed in the default model.
MAR10902: Transport of ProLysPro, Extracellular | H+ [extracellular] + Prolyl-Lysyl-Proline [extracellular] => H+ [cytosol] + Prolyl-Lysyl-Proline [cytosol] | several | - | SLC15A1 or SLC15A2 | - Closed in the default model.
MAR10903: Transport of ProPhe, Extracellular | H+ [extracellular] + Prolyl-Phenylalanine [extracellular] => H+ [cytosol] + Prolyl-Phenylalanine [cytosol] | several | - | SLC15A1 or SLC15A2 | - Closed in the default model.
MAR10904: Transport of ProProArg, Extracellular | H+ [extracellular] + Prolyl-Prolyl-Arginine [extracellular] => H+ [cytosol] + Prolyl-Prolyl-Arginine [cytosol] | several | - | SLC15A1 or SLC15A2 | - Closed in the default model.
MAR10905: Transport of ProProPro, Extracellular | H+ [extracellular] + Prolyl-Prolyl-Proline [extracellular] => H+ [cytosol] + Prolyl-Prolyl-Proline [cytosol] | several | - | SLC15A1 or SLC15A2 | - Closed in the default model.
MAR10906: Transport of ProTrpLys, Extracellular | H+ [extracellular] + Prolyl-Tryptophanyl-Lysine [extracellular] => H+ [cytosol] + Prolyl-Tryptophanyl-Lysine [cytosol] | several | - | SLC15A1 or SLC15A2 | - Closed in the default model.
MAR10907: Transport of ProTrpThr, Extracellular | H+ [extracellular] + Prolyl-Tryptophanyl-Threonine [extracellular] => H+ [cytosol] + Prolyl-Tryptophanyl-Threonine [cytosol] | several | - | SLC15A1 or SLC15A2 | - Closed in the default model.
MAR10908: Transport of ProValGln, Extracellular | H+ [extracellular] + Prolyl-Valyl-Glutamine [extracellular] => H+ [cytosol] + Prolyl-Valyl-Glutamine [cytosol] | several | - | SLC15A1 or SLC15A2 | - Closed in the default model.
MAR10909: Transport of SerArgAla, Extracellular | H+ [extracellular] + Seryl-Arginyl-Alanine [extracellular] => H+ [cytosol] + Seryl-Arginyl-Alanine [cytosol] | several | - | SLC15A1 or SLC15A2 | - Closed in the default model.
MAR10910: Transport of SerArgTrp, Extracellular | H+ [extracellular] + Seryl-Arginyl-Tryptophan [extracellular] => H+ [cytosol] + Seryl-Arginyl-Tryptophan [cytosol] | several | - | SLC15A1 or SLC15A2 | - Closed in the default model.
MAR10911: Transport of SerCysArg, Extracellular | H+ [extracellular] + Seryl-Cysteinyl-Arginine [extracellular] => H+ [cytosol] + Seryl-Cysteinyl-Arginine [cytosol] | several | - | SLC15A1 or SLC15A2 | - Closed in the default model.
MAR10912: Transport of SerGlyGlu, Extracellular | H+ [extracellular] + Seryl-Glycyl-Glutamate [extracellular] => H+ [cytosol] + Seryl-Glycyl-Glutamate [cytosol] | several | - | SLC15A1 or SLC15A2 | - Closed in the default model.
MAR10913: Transport of SerLysHis, Extracellular | H+ [extracellular] + Seryl-Lysyl-Histidine [extracellular] => H+ [cytosol] + Seryl-Lysyl-Histidine [cytosol] | several | - | SLC15A1 or SLC15A2 | - Closed in the default model.
MAR10914: Transport of SerPheLys, Extracellular | H+ [extracellular] + Seryl-Phenylalanyl-Lysine [extracellular] => H+ [cytosol] + Seryl-Phenylalanyl-Lysine [cytosol] | several | - | SLC15A1 or SLC15A2 | - Closed in the default model.
MAR10915: Transport of SerTrpHis, Extracellular | H+ [extracellular] + Seryl-Tryptophanyl-Histidine [extracellular] => H+ [cytosol] + Seryl-Tryptophanyl-Histidine [cytosol] | several | - | SLC15A1 or SLC15A2 | - Closed in the default model.
MAR10916: Transport of ThrArgtyr, Extracellular | H+ [extracellular] + Threonyl-Arginyl-Tyrosine [extracellular] => H+ [cytosol] + Threonyl-Arginyl-Tyrosine [cytosol] | several | - | SLC15A1 or SLC15A2 | - Closed in the default model.
MAR10917: Transport of ThrAsntyr, Extracellular | H+ [extracellular] + Threonyl-Asparaginyl-Tyrosine [extracellular] => H+ [cytosol] + Threonyl-Asparaginyl-Tyrosine [cytosol] | several | - | SLC15A1 or SLC15A2 | - Closed in the default model.
MAR10918: Transport of ThrGlnGlu, Extracellular | H+ [extracellular] + Threonyl-Glutaminyl-Glutamate [extracellular] => H+ [cytosol] + Threonyl-Glutaminyl-Glutamate [cytosol] | several | - | SLC15A1 or SLC15A2 | - Closed in the default model.
MAR10919: Transport of ThrGlntyr, Extracellular | H+ [extracellular] + Threonyl-Glutaminyl-Tyrosine [extracellular] => H+ [cytosol] + Threonyl-Glutaminyl-Tyrosine [cytosol] | several | - | SLC15A1 or SLC15A2 | - Closed in the default model.
MAR10920: Transport of ThrHisHis, Extracellular | H+ [extracellular] + Threonyl-Histidinyl-Histidine [extracellular] => H+ [cytosol] + Threonyl-Histidinyl-Histidine [cytosol] | several | - | SLC15A1 or SLC15A2 | - Closed in the default model.
MAR10921: Transport of ThrIleArg, Extracellular | H+ [extracellular] + Threonyl-Isoleucyl-Arginine [extracellular] => H+ [cytosol] + Threonyl-Isoleucyl-Arginine [cytosol] | several | - | SLC15A1 or SLC15A2 | - Closed in the default model.
MAR10922: Transport of ThrMetArg, Extracellular | H+ [extracellular] + Threonyl-Methionyl-Arginine [extracellular] => H+ [cytosol] + Threonyl-Methionyl-Arginine [cytosol] | several | - | SLC15A1 or SLC15A2 | - Closed in the default model.
MAR10923: Transport of ThrPheArg, Extracellular | H+ [extracellular] + Threonyl-Phenylalanyl-Arginine [extracellular] => H+ [cytosol] + Threonyl-Phenylalanyl-Arginine [cytosol] | several | - | SLC15A1 or SLC15A2 | - Closed in the default model.
MAR10924: Transport of ThrSerArg, Extracellular | H+ [extracellular] + Threonyl-Seryl-Arginine [extracellular] => H+ [cytosol] + Threonyl-Seryl-Arginine [cytosol] | several | - | SLC15A1 or SLC15A2 | - Closed in the default model.
MAR10925: Transport of ThrThrArg, Extracellular | H+ [extracellular] + Threonyl-Threonyl-Arginine [extracellular] => H+ [cytosol] + Threonyl-Threonyl-Arginine [cytosol] | several | - | SLC15A1 or SLC15A2 | - Closed in the default model.
MAR10926: Transport of ThrtyrMet, Extracellular | H+ [extracellular] + Threonyl-Tyrosyl-Methionine [extracellular] => H+ [cytosol] + Threonyl-Tyrosyl-Methionine [cytosol] | several | - | SLC15A1 or SLC15A2 | - Closed in the default model.
MAR10927: Transport of TrpAlaPro, Extracellular | H+ [extracellular] + Tryptophanyl-Alanyl-Proline [extracellular] => H+ [cytosol] + Tryptophanyl-Alanyl-Proline [cytosol] | several | - | SLC15A1 or SLC15A2 | - Closed in the default model.
MAR10928: Transport of TrpArgAla, Extracellular | H+ [extracellular] + Tryptophanyl-Arginyl-Alanine [extracellular] => H+ [cytosol] + Tryptophanyl-Arginyl-Alanine [cytosol] | several | - | SLC15A1 or SLC15A2 | - Closed in the default model.
MAR10929: Transport of TrpAspAsp, Extracellular | H+ [extracellular] + Tryptophanyl-Aspartyl-Aspartate [extracellular] => H+ [cytosol] + Tryptophanyl-Aspartyl-Aspartate [cytosol] | several | - | SLC15A1 or SLC15A2 | - Closed in the default model.
MAR10930: Transport of TrpGlnGln, Extracellular | H+ [extracellular] + Tryptophanyl-Glutaminyl-Glutamine [extracellular] => H+ [cytosol] + Tryptophanyl-Glutaminyl-Glutamine [cytosol] | several | - | SLC15A1 or SLC15A2 | - Closed in the default model.
MAR10931: Transport of TrpGluGly, Extracellular | H+ [extracellular] + Tryptophanyl-Glutamyl-Glycine [extracellular] => H+ [cytosol] + Tryptophanyl-Glutamyl-Glycine [cytosol] | several | - | SLC15A1 or SLC15A2 | - Closed in the default model.
MAR10932: Transport of TrpGluLeu, Extracellular | H+ [extracellular] + Tryptophanyl-Glutamyl-Leucine [extracellular] => H+ [cytosol] + Tryptophanyl-Glutamyl-Leucine [cytosol] | several | - | SLC15A1 or SLC15A2 | - Closed in the default model.
MAR10933: Transport of TrpGluPro, Extracellular | H+ [extracellular] + Tryptophanyl-Glutamyl-Proline [extracellular] => H+ [cytosol] + Tryptophanyl-Glutamyl-Proline [cytosol] | several | - | SLC15A1 or SLC15A2 | - Closed in the default model.
MAR10934: Transport of TrpGlutyr, Extracellular | H+ [extracellular] + Tryptophanyl-Glutamyl-Tyrosine [extracellular] => H+ [cytosol] + Tryptophanyl-Glutamyl-Tyrosine [cytosol] | several | - | SLC15A1 or SLC15A2 | - Closed in the default model.
MAR10935: Transport of TrpGlyLeu, Extracellular | H+ [extracellular] + Tryptophanyl-Glycyl-Leucine [extracellular] => H+ [cytosol] + Tryptophanyl-Glycyl-Leucine [cytosol] | several | - | SLC15A1 or SLC15A2 | - Closed in the default model.
MAR10936: Transport of TrpGlyPhe, Extracellular | H+ [extracellular] + Tryptophanyl-Glycyl-Phenylalanine [extracellular] => H+ [cytosol] + Tryptophanyl-Glycyl-Phenylalanine [cytosol] | several | - | SLC15A1 or SLC15A2 | - Closed in the default model.
MAR10937: Transport of TrpGlyVal, Extracellular | H+ [extracellular] + Tryptophanyl-Glycyl-Valine [extracellular] => H+ [cytosol] + Tryptophanyl-Glycyl-Valine [cytosol] | several | - | SLC15A1 or SLC15A2 | - Closed in the default model.
MAR10938: Transport of TrpHisMet, Extracellular | H+ [extracellular] + Tryptophanyl-Histidyl-Methionine [extracellular] => H+ [cytosol] + Tryptophanyl-Histidyl-Methionine [cytosol] | several | - | SLC15A1 or SLC15A2 | - Closed in the default model.
MAR10939: Transport of TrpIleLys, Extracellular | H+ [extracellular] + Tryptophanyl-Isoleucyl-Lysine [extracellular] => H+ [cytosol] + Tryptophanyl-Isoleucyl-Lysine [cytosol] | several | - | SLC15A1 or SLC15A2 | - Closed in the default model.
MAR10940: Transport of TrpIleTrp, Extracellular | H+ [extracellular] + Tryptophanyl-Isoleucyl-Tryptophan [extracellular] => H+ [cytosol] + Tryptophanyl-Isoleucyl-Tryptophan [cytosol] | several | - | SLC15A1 or SLC15A2 | - Closed in the default model.
MAR10941: Transport of TrpLeuVal, Extracellular | H+ [extracellular] + Tryptophanyl-Leucyl-Valine [extracellular] => H+ [cytosol] + Tryptophanyl-Leucyl-Valine [cytosol] | several | - | SLC15A1 or SLC15A2 | - Closed in the default model.
MAR10942: Transport of TrpLys, Extracellular | H+ [extracellular] + Tryptophanyl-Lysine [extracellular] => H+ [cytosol] + Tryptophanyl-Lysine [cytosol] | several | - | SLC15A1 or SLC15A2 | - Closed in the default model.
MAR10943: Transport of TrpMetArg, Extracellular | H+ [extracellular] + Tryptophanyl-Methionyl-Arginine [extracellular] => H+ [cytosol] + Tryptophanyl-Methionyl-Arginine [cytosol] | several | - | SLC15A1 or SLC15A2 | - Closed in the default model.
MAR10944: Transport of TrpMetVal, Extracellular | H+ [extracellular] + Tryptophanyl-Methionyl-Valine [extracellular] => H+ [cytosol] + Tryptophanyl-Methionyl-Valine [cytosol] | several | - | SLC15A1 or SLC15A2 | - Closed in the default model.
MAR10945: Transport of TrpPhe, Extracellular | H+ [extracellular] + Tryptophanyl-Phenylalanine [extracellular] => H+ [cytosol] + Tryptophanyl-Phenylalanine [cytosol] | several | - | SLC15A1 or SLC15A2 | - Closed in the default model.
MAR10946: Transport of TrpProGly, Extracellular | H+ [extracellular] + Tryptophanyl-Prolyl-Glycine [extracellular] => H+ [cytosol] + Tryptophanyl-Prolyl-Glycine [cytosol] | several | - | SLC15A1 or SLC15A2 | - Closed in the default model.
MAR10947: Transport of TrpProLeu, Extracellular | H+ [extracellular] + Tryptophanyl-Prolyl-Leucine [extracellular] => H+ [cytosol] + Tryptophanyl-Prolyl-Leucine [cytosol] | several | - | SLC15A1 or SLC15A2 | - Closed in the default model.
MAR10948: Transport of TrpProVal, Extracellular | H+ [extracellular] + Tryptophanyl-Prolyl-Valine [extracellular] => H+ [cytosol] + Tryptophanyl-Prolyl-Valine [cytosol] | several | - | SLC15A1 or SLC15A2 | - Closed in the default model.
MAR10949: Transport of TrpSertyr, Extracellular | H+ [extracellular] + Tryptophanyl-Seryl-Tyrosine [extracellular] => H+ [cytosol] + Tryptophanyl-Seryl-Tyrosine [cytosol] | several | - | SLC15A1 or SLC15A2 | - Closed in the default model.
MAR10950: Transport of TrpThrGlu, Extracellular | H+ [extracellular] + Tryptophanyl-Threonyl-Glutamate [extracellular] => H+ [cytosol] + Tryptophanyl-Threonyl-Glutamate [cytosol] | several | - | SLC15A1 or SLC15A2 | - Closed in the default model.
MAR10951: Transport of TrpThrIle, Extracellular | H+ [extracellular] + Tryptophanyl-Threonyl-Isoleucine [extracellular] => H+ [cytosol] + Tryptophanyl-Threonyl-Isoleucine [cytosol] | several | - | SLC15A1 or SLC15A2 | - Closed in the default model.
MAR10952: Transport of TrpThrtyr, Extracellular | H+ [extracellular] + Tryptophanyl-Threonyl-Tyrosine [extracellular] => H+ [cytosol] + Tryptophanyl-Threonyl-Tyrosine [cytosol] | several | - | SLC15A1 or SLC15A2 | - Closed in the default model.
MAR10953: Transport of TrptyrGln, Extracellular | H+ [extracellular] + Tryptophanyl-Tyrosyl-Glutamine [extracellular] => H+ [cytosol] + Tryptophanyl-Tyrosyl-Glutamine [cytosol] | several | - | SLC15A1 or SLC15A2 | - Closed in the default model.
MAR10954: Transport of Trptyrtyr, Extracellular | H+ [extracellular] + Tryptophanyl-Tyrosyl-Tyrosine [extracellular] => H+ [cytosol] + Tryptophanyl-Tyrosyl-Tyrosine [cytosol] | several | - | SLC15A1 or SLC15A2 | - Closed in the default model.
MAR10955: Transport of TrpValAsp, Extracellular | H+ [extracellular] + Tryptophanyl-Valyl-Aspartate [extracellular] => H+ [cytosol] + Tryptophanyl-Valyl-Aspartate [cytosol] | several | - | SLC15A1 or SLC15A2 | - Closed in the default model.
MAR10956: Transport of TyrAla, Extracellular | H+ [extracellular] + Tyrosyl-Alanine [extracellular] => H+ [cytosol] + Tyrosyl-Alanine [cytosol] | several | - | SLC15A1 or SLC15A2 | - Closed in the default model.
MAR10957: Transport of TyrAlaPhe, Extracellular | H+ [extracellular] + Tyrosyl-Alaninyl-Phenylalanine [extracellular] => H+ [cytosol] + Tyrosyl-Alaninyl-Phenylalanine [cytosol] | several | - | SLC15A1 or SLC15A2 | - Closed in the default model.
MAR10958: Transport of TyrArgGlu, Extracellular | H+ [extracellular] + Tyrosyl-Arginyl-Glutamate [extracellular] => H+ [cytosol] + Tyrosyl-Arginyl-Glutamate [cytosol] | several | - | SLC15A1 or SLC15A2 | - Closed in the default model.
MAR10959: Transport of TyrArgSer, Extracellular | H+ [extracellular] + Tyrosyl-Arginyl-Serine [extracellular] => H+ [cytosol] + Tyrosyl-Arginyl-Serine [cytosol] | several | - | SLC15A1 or SLC15A2 | - Closed in the default model.
MAR10960: Transport of TyrAspArg, Extracellular | H+ [extracellular] + Tyrosyl-Aspartyl-Arginine [extracellular] => H+ [cytosol] + Tyrosyl-Aspartyl-Arginine [cytosol] | several | - | SLC15A1 or SLC15A2 | - Closed in the default model.
MAR10961: Transport of TyrCysGly, Extracellular | H+ [extracellular] + Tyrosyl-Cysteinyl-Glycine [extracellular] => H+ [cytosol] + Tyrosyl-Cysteinyl-Glycine [cytosol] | several | - | SLC15A1 or SLC15A2 | - Closed in the default model.
MAR10962: Transport of TyrCysThr, Extracellular | H+ [extracellular] + Tyrosyl-Cysteinyl-Threonine [extracellular] => H+ [cytosol] + Tyrosyl-Cysteinyl-Threonine [cytosol] | several | - | SLC15A1 or SLC15A2 | - Closed in the default model.
MAR10963: Transport of TyrGlu, Extracellular | H+ [extracellular] + Tyrosyl-Glutamate [extracellular] => H+ [cytosol] + Tyrosyl-Glutamate [cytosol] | several | - | SLC15A1 or SLC15A2 | - Closed in the default model.
MAR10964: Transport of TyrLeuArg, Extracellular | H+ [extracellular] + Tyrosyl-Leucyl-Arginine [extracellular] => H+ [cytosol] + Tyrosyl-Leucyl-Arginine [cytosol] | several | - | SLC15A1 or SLC15A2 | - Closed in the default model.
MAR10965: Transport of TyrPhetyr, Extracellular | H+ [extracellular] + Tyrosyl-Phenylalanyl-Tyrosine [extracellular] => H+ [cytosol] + Tyrosyl-Phenylalanyl-Tyrosine [cytosol] | several | - | SLC15A1 or SLC15A2 | - Closed in the default model.
MAR10966: Transport of TyrThr, Extracellular | H+ [extracellular] + Tyrosyl-Threonine [extracellular] => H+ [cytosol] + Tyrosyl-Threonine [cytosol] | several | - | SLC15A1 or SLC15A2 | - Closed in the default model.
MAR10967: Transport of TyrTrpPhe, Extracellular | H+ [extracellular] + Tyrosyl-Tryptophanyl-Phenylalanine [extracellular] => H+ [cytosol] + Tyrosyl-Tryptophanyl-Phenylalanine [cytosol] | several | - | SLC15A1 or SLC15A2 | - Closed in the default model.
MAR10968: Transport of Tyrtyr, Extracellular | H+ [extracellular] + Tyrosyl-Tyrosine [extracellular] => H+ [cytosol] + Tyrosyl-Tyrosine [cytosol] | several | - | SLC15A1 or SLC15A2 | - Closed in the default model.
MAR10969: Transport of TyrValMet, Extracellular | H+ [extracellular] + Tyrosyl-Valyl-Methionine [extracellular] => H+ [cytosol] + Tyrosyl-Valyl-Methionine [cytosol] | several | - | SLC15A1 or SLC15A2 | - Closed in the default model.
MAR10970: Transport of ValArgGly, Extracellular | H+ [extracellular] + Valyl-Arginyl-Glycine [extracellular] => H+ [cytosol] + Valyl-Arginyl-Glycine [cytosol] | several | - | SLC15A1 or SLC15A2 | - Closed in the default model.
MAR10971: Transport of ValHisAsn, Extracellular | H+ [extracellular] + Valyl-Histidyl-Asparagine [extracellular] => H+ [cytosol] + Valyl-Histidyl-Asparagine [cytosol] | several | - | SLC15A1 or SLC15A2 | - Closed in the default model.
MAR10972: Transport of ValLeuPhe, Extracellular | H+ [extracellular] + Valyl-Leucyl-Phenylalanine [extracellular] => H+ [cytosol] + Valyl-Leucyl-Phenylalanine [cytosol] | several | - | SLC15A1 or SLC15A2 | - Closed in the default model.
MAR10973: Transport of ValLystyr, Extracellular | H+ [extracellular] + Valyl-Lysyl-Tyrosine [extracellular] => H+ [cytosol] + Valyl-Lysyl-Tyrosine [cytosol] | several | - | SLC15A1 or SLC15A2 | - Closed in the default model.
MAR10974: Transport of ValPheArg, Extracellular | H+ [extracellular] + Valyl-Phenylalanyl-Arginine [extracellular] => H+ [cytosol] + Valyl-Phenylalanyl-Arginine [cytosol] | several | - | SLC15A1 or SLC15A2 | - Closed in the default model.
MAR10975: Transport of ValProTrp, Extracellular | H+ [extracellular] + Valyl-Prolyl-Tryptophan [extracellular] => H+ [cytosol] + Valyl-Prolyl-Tryptophan [cytosol] | several | - | SLC15A1 or SLC15A2 | - Closed in the default model.
MAR10976: Transport of ValSerArg, Extracellular | H+ [extracellular] + Valyl-Seryl-Arginine [extracellular] => H+ [cytosol] + Valyl-Seryl-Arginine [cytosol] | several | - | SLC15A1 or SLC15A2 | - Closed in the default model.
MAR10977: Transport of ValTrpPhe, Extracellular | H+ [extracellular] + Valyl-Tryptophanyl-Phenylalanine [extracellular] => H+ [cytosol] + Valyl-Tryptophanyl-Phenylalanine [cytosol] | several | - | SLC15A1 or SLC15A2 | - Closed in the default model.
MAR10978: Transport of ValTrpVal, Extracellular | H+ [extracellular] + Valyl-Tryptophanyl-Valine [extracellular] => H+ [cytosol] + Valyl-Tryptophanyl-Valine [cytosol] | several | - | SLC15A1 or SLC15A2 | - Closed in the default model.
MAR10979: Transport of ValVal, Extracellular | H+ [extracellular] + Valyl-Valine [extracellular] => H+ [cytosol] + Valyl-Valine [cytosol] | several | - | SLC15A1 or SLC15A2 | - Closed in the default model.
MAR10980: Transport of TrpGlyAsp, Extracellular | H+ [extracellular] + Tryptophanyl-Glycyl-Aspartate [extracellular] => H+ [cytosol] + Tryptophanyl-Glycyl-Aspartate [cytosol] | several | - | SLC15A1 or SLC15A2 | - Closed in the default model.
MAR11227: Transport of 1-Gamma-Linolenoyl-Cholesterol, Cholesterol-Ester (18:3, Delta 6, 9, 12) | 1-Gamma-Linolenoyl-Cholesterol, Cholesterol-Ester (18:3, Delta 6, 9, 12) [extracellular] => 1-Gamma-Linolenoyl-Cholesterol, Cholesterol-Ester (18:3, Delta 6, 9, 12) [cytosol] | several | - | - | - Closed in the default model.
MAR11282: Intracellular Transport of 1-Gamma-Linolenoyl-Cholesterol, Cholesterol-Ester (18:3, Delta 6, 9, 12) | 1-Gamma-Linolenoyl-Cholesterol, Cholesterol-Ester (18:3, Delta 6, 9, 12) [cytosol] => 1-Gamma-Linolenoyl-Cholesterol, Cholesterol-Ester (18:3, Delta 6, 9, 12) [lysosome] | several | - | - | - Closed in the default model.
MAR11228: Transport of 1-Gamma-Linolenoyl-Cholesterol, Cholesterol-Ester (18:2, Delta 9, 12) | 1-Linoleoyl-Cholesterol, Cholesterol-Ester (18:2, Delta 9, 12) [extracellular] => 1-Linoleoyl-Cholesterol, Cholesterol-Ester (18:2, Delta 9, 12) [cytosol] | several | - | - | - Closed in the default model.
MAR11283: Intracellular Transport of 1-Linoleoyl-Cholesterol, Cholesterol-Ester (18:2, Delta 9, 12) | 1-Linoleoyl-Cholesterol, Cholesterol-Ester (18:2, Delta 9, 12) [cytosol] => 1-Linoleoyl-Cholesterol, Cholesterol-Ester (18:2, Delta 9, 12) [lysosome] | several | - | - | - Closed in the default model.
MAR11229: Transport of 1-Vaccenoyl-Cholesterol, Cholesterol-Ester (18:1, Delta 11) | 1-Vaccenoyl-Cholesterol, Cholesterol-Ester (18:1, Delta 11) [extracellular] => 1-Vaccenoyl-Cholesterol, Cholesterol-Ester (18:1, Delta 11) [cytosol] | several | - | - | - Closed in the default model.
MAR11284: Intracellular Transport of 1-Vaccenoyl-Cholesterol, Cholesterol-Ester (18:1, Delta 11) | 1-Vaccenoyl-Cholesterol, Cholesterol-Ester (18:1, Delta 11) [cytosol] => 1-Vaccenoyl-Cholesterol, Cholesterol-Ester (18:1, Delta 11) [lysosome] | several | - | - | - Closed in the default model.
MAR11230: Transport of 1-Timnodnoyl-Cholesterol, Cholesterol-Ester (20:5, Delta 5, 8, 11, 14, 17) | 1-Timnodnoyl-Cholesterol, Cholesterol-Ester (20:5, Delta 5,8,11,14,17) [extracellular] => 1-Timnodnoyl-Cholesterol, Cholesterol-Ester (20:5, Delta 5,8,11,14,17) [cytosol] | several | - | - | - Closed in the default model.
MAR11285: Intracellular Transport of 1-Timnodnoyl-Cholesterol, Cholesterol-Ester (20:5, Delta 5, 8, 11, 14, 17) | 1-Timnodnoyl-Cholesterol, Cholesterol-Ester (20:5, Delta 5,8,11,14,17) [cytosol] => 1-Timnodnoyl-Cholesterol, Cholesterol-Ester (20:5, Delta 5,8,11,14,17) [lysosome] | several | - | - | - Closed in the default model.
MAR11231: Transport of Cholesteryl Arachidonate, Cholesterol-Ester (20:4, Delta 5, 8, 11, 14) | Cholesteryl Arachidonate, Cholesterol-Ester (20:4, Delta 5,8,11,14) [extracellular] => Cholesteryl Arachidonate, Cholesterol-Ester (20:4, Delta 5,8,11,14) [cytosol] | several | - | - | - Closed in the default model.
MAR11286: Intracellular Transport of Cholesteryl Arachidonate, Cholesterol-Ester (20:4, Delta 5, 8, 11, 14) | Cholesteryl Arachidonate, Cholesterol-Ester (20:4, Delta 5,8,11,14) [cytosol] => Cholesteryl Arachidonate, Cholesterol-Ester (20:4, Delta 5,8,11,14) [lysosome] | several | - | - | - Closed in the default model.
MAR11232: Transport of Cholesteryl Docosahexanoate, Cholesterol-Ester (22:6, Delta 4, 7, 10, 13, 16, 19) | Cholesteryl Docosahexanoate, Cholesterol-Ester (22:6, Delta 4,7,10,13,16,19) [extracellular] => Cholesteryl Docosahexanoate, Cholesterol-Ester (22:6, Delta 4,7,10,13,16,19) [cytosol] | several | - | - | - Closed in the default model.
MAR11287: Intracellular Transport of Cholesteryl Docosahexanoate, Cholesterol-Ester (22:6, Delta 4, 7, 10, 13, 16, 19) | Cholesteryl Docosahexanoate, Cholesterol-Ester (22:6, Delta 4,7,10,13,16,19) [cytosol] => Cholesteryl Docosahexanoate, Cholesterol-Ester (22:6, Delta 4,7,10,13,16,19) [lysosome] | several | - | - | - Closed in the default model.
MAR11237: Transport of 3-Hydroxy Butyryl Carnitine | 3-Hydroxy Butyryl Carnitine [extracellular] => 3-Hydroxy Butyryl Carnitine [cytosol] | several | - | - | - Closed in the default model.
MAR11238: Transport of 3-Hydroxydodecanoylcarnitine | 3-Hydroxydodecanoylcarnitine [extracellular] <=> 3-Hydroxydodecanoylcarnitine [cytosol] | several | - | - | -
MAR11239: Transport of 3-Hydroxydecanoylcarnitine | 3-Hydroxydecanoylcarnitine [extracellular] <=> 3-Hydroxydecanoylcarnitine [cytosol] | several | - | - | -
MAR11240: Transport of 3-Hydroxyhexadecenoylcarnitine | 3-Hydroxyhexadecenoylcarnitine [extracellular] <=> 3-Hydroxyhexadecenoylcarnitine [cytosol] | several | - | - | -
MAR11241: Transport of 3-Hydroxyhexadecanoylcarnitine | 3-Hydroxyhexadecanoylcarnitine [extracellular] <=> 3-Hydroxyhexadecanoylcarnitine [cytosol] | several | - | - | -
MAR11242: Transport of 3-Hydroxy-Isovaleryl Carnitine | 3-Hydroxy-Isovaleryl Carnitine [extracellular] <=> 3-Hydroxy-Isovaleryl Carnitine [cytosol] | several | - | - | -
MAR11243: Transport of 3-Hydroxyoctadecadienoylcarnitine | 3-Hydroxyoctadecadienoylcarnitine [extracellular] <=> 3-Hydroxyoctadecadienoylcarnitine [cytosol] | several | - | - | -
MAR11244: Transport of 3-Hydroxyoctadecanoyl Carnitine | 3-Hydroxyoctadecanoyl Carnitine [extracellular] <=> 3-Hydroxyoctadecanoyl Carnitine [cytosol] | several | - | - | -
MAR11245: Transport of 3-Hydroxy-Octadecenoyl Carnitine | 3-Hydroxy-Octadecenoyl Carnitine [extracellular] => 3-Hydroxy-Octadecenoyl Carnitine [cytosol] | several | - | - | - Closed in the default model.
MAR11246: Transport of 3-Hydroxy-Tetradecanoyl Carnitine | 3-Hydroxy-Tetradecanoyl Carnitine [extracellular] <=> 3-Hydroxy-Tetradecanoyl Carnitine [cytosol] | several | - | - | -
MAR11247: Transport of 3-Hydroxy Tetradecenoyl-7-Carnitine | 3-Hydroxy Tetradecenoyl-7-Carnitine [extracellular] <=> 3-Hydroxy Tetradecenoyl-7-Carnitine [cytosol] | several | - | - | -
MAR11248: Transport of 3-Hydroxy Trans7, 10-Hexadecadienoyl Carnitine | 3-Hydroxy Trans7,10-Hexadecadienoyl Carnitine [extracellular] <=> 3-Hydroxy Trans7,10-Hexadecadienoyl Carnitine [cytosol] | several | - | - | -
MAR11249: Transport of 3-Hydroxy Trans5, 8Tetradecadienoyl Carnitine | 3-Hydroxy Trans5,8Tetradecadienoyl Carnitine [extracellular] <=> 3-Hydroxy Trans5,8Tetradecadienoyl Carnitine [cytosol] | several | - | - | -
MAR11251: Transport of Decenoyl Carnitine | Decenoyl Carnitine [extracellular] => Decenoyl Carnitine [cytosol] | several | - | - | - Closed in the default model.
MAR11252: Transport of Decanoyl Carnitine | Decanoyl Carnitine [extracellular] <=> Decanoyl Carnitine [cytosol] | several | - | - | -
MAR11253: Transport of Sebacoyl Carnitine | Sebacoyl Carnitine [extracellular] <=> Sebacoyl Carnitine [cytosol] | several | - | - | -
MAR11254: Transport of Dodecanedioyl Carnitine | Dodecanedioyl Carnitine [extracellular] <=> Dodecanedioyl Carnitine [cytosol] | several | - | - | -
MAR11255: Transport of Hexadecanedioic Acid Mono-L-Carnitine Ester | Hexadecanedioic Acid Mono-L-Carnitine Ester [extracellular] <=> Hexadecanedioic Acid Mono-L-Carnitine Ester [cytosol] | several | - | - | -
MAR11256: Transport of Malonyl Carnitine | Malonyl Carnitine [extracellular] => Malonyl Carnitine [cytosol] | several | - | - | - Closed in the default model.
MAR11258: Transport of Succinyl Carnitine | Succinyl Carnitine [extracellular] <=> Succinyl Carnitine [cytosol] | several | - | - | -
MAR11259: Transport of Tiglyl Carnitine | Tiglyl Carnitine [extracellular] => Tiglyl Carnitine [cytosol] | several | - | - | - Closed in the default model.
MAR11260: Transport of Glutaryl Carnitine | Glutaryl Carnitine [extracellular] <=> Glutaryl Carnitine [cytosol] | several | - | - | -
MAR11262: Transport of Adipoyl Carnitine | Adipoyl Carnitine [extracellular] <=> Adipoyl Carnitine [cytosol] | several | - | - | -
MAR11263: Transport of Octenoyl Carnitine | Octenoyl Carnitine [extracellular] => Octenoyl Carnitine [cytosol] | several | - | - | - Closed in the default model.
MAR11264: Transport of Octanoyl Carnitine | L-octanoylcarnitine [extracellular] <=> L-octanoylcarnitine [cytosol] | several | - | - | -
MAR11265: Transport of Suberyl Carnitine | Suberyl Carnitine [extracellular] <=> Suberyl Carnitine [cytosol] | several | - | - | -
MAR11266: Transport of Lauroyl Carnitine | Lauroyl Carnitine [extracellular] => Lauroyl Carnitine [cytosol] | several | - | - | - Closed in the default model.
MAR11267: Transport of Dodecenoyl Carnitine | Dodecenoyl Carnitine [extracellular] => Dodecenoyl Carnitine [cytosol] | several | - | - | - Closed in the default model.
MAR11268: Transport of Decadienoyl Carnitine | Decadienoyl Carnitine [extracellular] => Decadienoyl Carnitine [cytosol] | several | - | - | - Closed in the default model.
MAR11271: Transport of Isovaleryl Carnitine | Isovaleryl Carnitine [extracellular] <=> Isovaleryl Carnitine [cytosol] | several | - | - | -
MAR11278: Transport of Tetradecadienoyl Carnitine | Tetradecadienoyl Carnitine [extracellular] => Tetradecadienoyl Carnitine [cytosol] | several | - | - | - Closed in the default model.
MAR11279: Transport of Tetradecenoyl Carnitine | Tetradecenoyl Carnitine [extracellular] => Tetradecenoyl Carnitine [cytosol] | several | - | - | - Closed in the default model.
MAR11288: Intracellular Transport for Benzoyl-Glycine | hippurate [mitochondria] => hippurate [cytosol] | several | - | - | - Closed in the default model.
MAR09930: Transport of Hippurate (Benzoylglycine), Extracellular | hippurate [cytosol] <=> hippurate [extracellular] | several | - | - | -
MAR11289: Transport of Phenylacetylglycine, Mitochondrial | phenylacetylglycine [mitochondria] => phenylacetylglycine [cytosol] | several | - | - | - Closed in the default model.
MAR08798: Transport of phenylacetylglycine | phenylacetylglycine [cytosol] => phenylacetylglycine [extracellular] | several | - | - | 19072164 Closed in the default model.
MAR11290: Transport of Hexanoate (N-C6:0), Mitochondrial | Hexanoate (N-C6:0) [mitochondria] => Hexanoate (N-C6:0) [cytosol] | several | - | - | - Closed in the default model.
MAR11292: Transport of Hexanoate (N-C6:0), Extracellular | Hexanoate (N-C6:0) [cytosol] => Hexanoate (N-C6:0) [extracellular] | several | - | - | - Closed in the default model.
MAR11291: Transport of Hexanoate (N-C6:0), Peroxisome | Hexanoate (N-C6:0) [peroxisome] => Hexanoate (N-C6:0) [cytosol] | several | - | - | - Closed in the default model.
MAR11296: Intracellular Transport of Pacald | phenylacetaldehyde [cytosol] => phenylacetaldehyde [mitochondria] | several | - | - | - Closed in the default model.
MAR11300: Transport of Homocystine | L-Homocystine [cytosol] <=> L-Homocystine [extracellular] | several | - | - | -
MAR11306: 3-Methoxytyramine Secretion via Secretory Vesicle (ATP Driven) | 3 3-methoxytyramine [cytosol] + 2 ATP [cytosol] + 2 H2O [cytosol] => 2 ADP [cytosol] + 2 H+ [cytosol] + 2 Pi [cytosol] + 3 3-methoxytyramine [extracellular] | several | - | - | 21749716 Closed in the default model.
MAR11313: Homocysteine Transport, Extracellular | homocysteine [extracellular] <=> homocysteine [cytosol] | several | - | - | 21749716
MAR11318: Proton Diffusion | H+ [extracellular] => H+ [cytosol] | several | - | - | 21749716 Closed in the default model.
MAR11319: Thiamine Monophosphate Transport (Passive - Red Blood Cell) | thiamin-P [extracellular] => thiamin-P [cytosol] | several | - | - | 21749716 Closed in the default model.
MAR11324: Core4 (Mucin O-Glycan) Export | core 4 [Golgi apparatus] => core 4 [extracellular] | several | - | - | 25901891 Closed in the default model.
MAR11325: Core5 (Mucin O-Glycan) Export | core 5 [Golgi apparatus] => core 5 [extracellular] | several | - | - | 25901891 Closed in the default model.